. (ModelSEED/MicrobiomeNotebooks): Fatty acid elongation
Organism: Anaerofustis stercorihominis DSM 17244
12 reactions and 3 genes.
The model file names no subsystems; reactions are grouped by the subsystem or pathway that their identifiers have in BiGG, VMH, KEGG or MetaCyc, so a group may be only a fragment of its pathway.

- CoA + 3-Oxooctanoyl-CoA -> Acetyl-CoA + Hexanoyl-CoA in the cytosol. Hexanoyl-CoA:acetyl-CoA C-acyltransferase (EC 2.3.1.16), encoded by HBFGKM_00900.
- Acetyl-CoA + Butyryl-CoA <-> CoA + 3-Oxohexanoyl-CoA in the cytosol. butanoyl-CoA:acetyl-CoA C-butanoyltransferase (EC 2.3.1.16, 2.3.1.9), encoded by HBFGKM_00900 or HBFGKM_00900.
- (S)-Hydroxydecanoyl-CoA <-> H2O + (2E)-Decenoyl-CoA in the cytosol. (S)-Hydroxydecanoyl-CoA hydro-lyase (EC 4.2.1.17, 4.2.1.74), encoded by HBFGKM_00895 or HBFGKM_07115.
- (S)-3-Hydroxydodecanoyl-CoA <-> H2O + (2E)-Dodecenoyl-CoA in the cytosol. (S)-3-Hydroxydodecanoyl-CoA hydro-lyase (EC 4.2.1.17, 4.2.1.74), encoded by HBFGKM_00895 or HBFGKM_07115.
- (S)-3-Hydroxyhexadecanoyl-CoA <-> H2O + (2E)-Hexadecenoyl-CoA in the cytosol. (S)-3-Hydroxyhexadecanoyl-CoA hydro-lyase (EC 4.2.1.17, 4.2.1.74), encoded by HBFGKM_00895 or HBFGKM_07115.
- CoA + 3-Oxodecanoyl-CoA -> Acetyl-CoA + Octanoyl-CoA in the cytosol. Octanoyl-CoA:acetyl-CoA C-acyltransferase (EC 2.3.1.16), encoded by HBFGKM_00900.
- CoA + 3-Oxopalmitoyl-CoA -> Acetyl-CoA + Myristoyl-CoA in the cytosol. myristoyl-CoA:acetylCoA C-myristoyltransferase (EC 2.3.1.155, 2.3.1.16), encoded by HBFGKM_00900.
- (S)-Hydroxyoctanoyl-CoA <-> H2O + (2E)-Octenoyl-CoA in the cytosol. (S)-Hydroxyoctanoyl-CoA hydro-lyase (EC 4.2.1.17, 4.2.1.74), encoded by HBFGKM_00895 or HBFGKM_07115.
- CoA + 3-Oxododecanoyl-CoA -> Acetyl-CoA + Decanoyl-CoA in the cytosol. Decanoyl-CoA:acetyl-CoA C-acyltransferase (EC 2.3.1.16), encoded by HBFGKM_00900.
- (S)-3-Hydroxytetradecanoyl-CoA <-> H2O + (2E)-Tetradecenoyl-CoA in the cytosol. (S)-3-Hydroxytetradecanoyl-CoA hydro-lyase (EC 4.2.1.17, 4.2.1.74), encoded by HBFGKM_00895 or HBFGKM_07115.
- (S)-Hydroxyhexanoyl-CoA <-> H2O + (2E)-Hexenoyl-CoA in the cytosol. (S)-Hydroxyhexanoyl-CoA hydro-lyase (EC 4.2.1.-, 4.2.1.17, 4.2.1.74), encoded by HBFGKM_00895 or HBFGKM_07115.
- CoA + 3-Oxotetradecanoyl-CoA -> Acetyl-CoA + Lauroyl-CoA in the cytosol. Lauroyl-CoA:acetyl-CoA C-acyltransferase (EC 2.3.1.16), encoded by HBFGKM_00900.

Genes: HBFGKM_00900, HBFGKM_00895, HBFGKM_07115